Fatty acid biosynthesis - Corynebacterium pseudotuberculosis 1002
KEGG pathway cpk00061
Organism: Corynebacterium pseudotuberculosis 1002 (Prokaryotes > Bacteria > Actinomycetota > Corynebacterium)
Projected from a reference pathway through KEGG orthologs, so not all of it need apply to this organism.
Class: Metabolism > Lipid metabolism

Fatty acid biosynthesis, elongation (module M00083, complete in this genome)
1. Acetyl-[acyl-carrier protein] + Malonyl-[acyl-carrier protein] => Acetoacetyl-[acp]. Acetyl-[acyl-carrier protein] + Malonyl-[acyl-carrier protein] <=> Acetoacetyl-[acp] + CO2 + Acyl-carrier protein (R04355, EC 2.3.1.-). Catalysed by fatty acid synthase, bacteria type: CP1002_04860.
2. Acetoacetyl-[acp] <=> (3R)-3-Hydroxybutanoyl-[acyl-carrier protein]. (3R)-3-Hydroxybutanoyl-[acyl-carrier protein] + NADP+ <=> Acetoacetyl-[acp] + NADPH + H+ (R04533, EC 2.3.1.-). Catalysed by fatty acid synthase, bacteria type: CP1002_04860.
3. (3R)-3-Hydroxybutanoyl-[acyl-carrier protein] <=> But-2-enoyl-[acyl-carrier protein]. (3R)-3-Hydroxybutanoyl-[acyl-carrier protein] <=> But-2-enoyl-[acyl-carrier protein] + H2O (R04428, EC 2.3.1.-). Catalysed by fatty acid synthase, bacteria type: CP1002_04860.
4. But-2-enoyl-[acyl-carrier protein] <=> Butyryl-[acp]. Butyryl-[acp] + NAD+ <=> But-2-enoyl-[acyl-carrier protein] + NADH + H+ (R04429, EC 2.3.1.-). Catalysed by fatty acid synthase, bacteria type: CP1002_04860.
5. Butyryl-[acp] + Malonyl-[acyl-carrier protein] => 3-Oxohexanoyl-[acp]. Butyryl-[acp] + Malonyl-[acyl-carrier protein] <=> 3-Oxohexanoyl-[acp] + CO2 + Acyl-carrier protein (R04952, EC 2.3.1.-). Catalysed by fatty acid synthase, bacteria type: CP1002_04860.
6. 3-Oxohexanoyl-[acp] <=> (3R)-3-Hydroxyhexanoyl-[acyl-carrier protein]. (3R)-3-Hydroxyhexanoyl-[acyl-carrier protein] + NADP+ <=> 3-Oxohexanoyl-[acp] + NADPH + H+ (R04953, EC 2.3.1.-). Catalysed by fatty acid synthase, bacteria type: CP1002_04860.
7. (3R)-3-Hydroxyhexanoyl-[acyl-carrier protein] <=> trans-Hex-2-enoyl-[acp]. (3R)-3-Hydroxyhexanoyl-[acyl-carrier protein] <=> trans-Hex-2-enoyl-[acp] + H2O (R04954, EC 2.3.1.-). Catalysed by fatty acid synthase, bacteria type: CP1002_04860.
8. trans-Hex-2-enoyl-[acp] <=> Hexanoyl-[acp]. Hexanoyl-[acp] + NAD+ <=> trans-Hex-2-enoyl-[acp] + NADH + H+ (R04955, EC 2.3.1.-). Catalysed by fatty acid synthase, bacteria type: CP1002_04860.
9. Hexanoyl-[acp] + Malonyl-[acyl-carrier protein] => 3-Oxooctanoyl-[acp]. Hexanoyl-[acp] + Malonyl-[acyl-carrier protein] <=> 3-Oxooctanoyl-[acp] + CO2 + Acyl-carrier protein (R04957, EC 2.3.1.-). Catalysed by fatty acid synthase, bacteria type: CP1002_04860.
10. 3-Oxooctanoyl-[acp] <=> (3R)-3-Hydroxyoctanoyl-[acyl-carrier protein]. (3R)-3-Hydroxyoctanoyl-[acyl-carrier protein] + NADP+ <=> 3-Oxooctanoyl-[acp] + NADPH + H+ (R04536, EC 2.3.1.-). Catalysed by fatty acid synthase, bacteria type: CP1002_04860.
11. (3R)-3-Hydroxyoctanoyl-[acyl-carrier protein] <=> trans-Oct-2-enoyl-[acp]. (3R)-3-Hydroxyoctanoyl-[acyl-carrier protein] <=> trans-Oct-2-enoyl-[acp] + H2O (R04537, EC 2.3.1.-). Catalysed by fatty acid synthase, bacteria type: CP1002_04860.
12. trans-Oct-2-enoyl-[acp] <=> Octanoyl-[acp]. Octanoyl-[acp] + NAD+ <=> trans-Oct-2-enoyl-[acp] + NADH + H+ (R04958, EC 2.3.1.-). Catalysed by fatty acid synthase, bacteria type: CP1002_04860.
13. Octanoyl-[acp] + Malonyl-[acyl-carrier protein] => 3-Oxodecanoyl-[acp]. Octanoyl-[acp] + Malonyl-[acyl-carrier protein] <=> 3-Oxodecanoyl-[acp] + CO2 + Acyl-carrier protein (R04960, EC 2.3.1.-). Catalysed by fatty acid synthase, bacteria type: CP1002_04860.
14. 3-Oxodecanoyl-[acp] <=> (3R)-3-Hydroxydecanoyl-[acyl-carrier protein]. (3R)-3-Hydroxydecanoyl-[acyl-carrier protein] + NADP+ <=> 3-Oxodecanoyl-[acp] + NADPH (R04534, EC 2.3.1.-). Catalysed by fatty acid synthase, bacteria type: CP1002_04860.
15. (3R)-3-Hydroxydecanoyl-[acyl-carrier protein] <=> trans-Dec-2-enoyl-[acp]. (3R)-3-Hydroxydecanoyl-[acyl-carrier protein] <=> trans-Dec-2-enoyl-[acp] + H2O (R04535, EC 2.3.1.-). Catalysed by fatty acid synthase, bacteria type: CP1002_04860.
16. trans-Dec-2-enoyl-[acp] <=> Decanoyl-[acp]. Decanoyl-[acp] + NAD+ <=> trans-Dec-2-enoyl-[acp] + NADH + H+ (R04961, EC 2.3.1.-). Catalysed by fatty acid synthase, bacteria type: CP1002_04860.
17. Decanoyl-[acp] + Malonyl-[acyl-carrier protein] => 3-Oxododecanoyl-[acp]. Decanoyl-[acp] + Malonyl-[acyl-carrier protein] <=> 3-Oxododecanoyl-[acp] + CO2 + Acyl-carrier protein (R04963, EC 2.3.1.-). Catalysed by fatty acid synthase, bacteria type: CP1002_04860.
18. 3-Oxododecanoyl-[acp] <=> (3R)-3-Hydroxydodecanoyl-[acyl-carrier protein]. (3R)-3-Hydroxydodecanoyl-[acyl-carrier protein] + NADP+ <=> 3-Oxododecanoyl-[acp] + NADPH + H+ (R04964, EC 2.3.1.-). Catalysed by fatty acid synthase, bacteria type: CP1002_04860.
19. (3R)-3-Hydroxydodecanoyl-[acyl-carrier protein] <=> trans-Dodec-2-enoyl-[acp]. (3R)-3-Hydroxydodecanoyl-[acyl-carrier protein] <=> trans-Dodec-2-enoyl-[acp] + H2O (R04965, EC 2.3.1.-). Catalysed by fatty acid synthase, bacteria type: CP1002_04860.
20. trans-Dodec-2-enoyl-[acp] <=> Dodecanoyl-[acyl-carrier protein]. Dodecanoyl-[acyl-carrier protein] + NAD+ <=> trans-Dodec-2-enoyl-[acp] + NADH + H+ (R04724, EC 2.3.1.-). Catalysed by fatty acid synthase, bacteria type: CP1002_04860.
21. Dodecanoyl-[acyl-carrier protein] + Malonyl-[acyl-carrier protein] => 3-Oxotetradecanoyl-[acp]. Dodecanoyl-[acyl-carrier protein] + Malonyl-[acyl-carrier protein] <=> 3-Oxotetradecanoyl-[acp] + CO2 + Acyl-carrier protein (R04726, EC 2.3.1.-). Catalysed by fatty acid synthase, bacteria type: CP1002_04860.
22. 3-Oxotetradecanoyl-[acp] <=> (3R)-3-Hydroxytetradecanoyl-[acyl-carrier protein]. (3R)-3-Hydroxytetradecanoyl-[acyl-carrier protein] + NADP+ <=> 3-Oxotetradecanoyl-[acp] + NADPH + H+ (R04566, EC 2.3.1.-). Catalysed by fatty acid synthase, bacteria type: CP1002_04860.
23. (3R)-3-Hydroxytetradecanoyl-[acyl-carrier protein] <=> trans-Tetradec-2-enoyl-[acp]. (3R)-3-Hydroxytetradecanoyl-[acyl-carrier protein] <=> trans-Tetradec-2-enoyl-[acp] + H2O (R04568, EC 2.3.1.-). Catalysed by fatty acid synthase, bacteria type: CP1002_04860.
24. trans-Tetradec-2-enoyl-[acp] <=> Tetradecanoyl-[acp]. Tetradecanoyl-[acp] + NAD+ <=> trans-Tetradec-2-enoyl-[acp] + NADH + H+ (R04966, EC 2.3.1.-). Catalysed by fatty acid synthase, bacteria type: CP1002_04860.
25. Tetradecanoyl-[acp] + Malonyl-[acyl-carrier protein] => 3-Oxohexadecanoyl-[acp]. Tetradecanoyl-[acp] + Malonyl-[acyl-carrier protein] <=> 3-Oxohexadecanoyl-[acp] + CO2 + Acyl-carrier protein (R04968, EC 2.3.1.-). Catalysed by fatty acid synthase, bacteria type: CP1002_04860.
26. 3-Oxohexadecanoyl-[acp] <=> (3R)-3-Hydroxypalmitoyl-[acyl-carrier protein]. (3R)-3-Hydroxypalmitoyl-[acyl-carrier protein] + NADP+ <=> 3-Oxohexadecanoyl-[acp] + NADPH + H+ (R04543, EC 2.3.1.-). Catalysed by fatty acid synthase, bacteria type: CP1002_04860.
27. (3R)-3-Hydroxypalmitoyl-[acyl-carrier protein] <=> trans-Hexadec-2-enoyl-[acp]. (3R)-3-Hydroxypalmitoyl-[acyl-carrier protein] <=> trans-Hexadec-2-enoyl-[acp] + H2O (R04544, EC 2.3.1.-). Catalysed by fatty acid synthase, bacteria type: CP1002_04860.
28. trans-Hexadec-2-enoyl-[acp] <=> Hexadecanoyl-[acp]. Hexadecanoyl-[acp] + NAD+ <=> trans-Hexadec-2-enoyl-[acp] + NADH + H+ (R04969, EC 2.3.1.-). Catalysed by fatty acid synthase, bacteria type: CP1002_04860.

Fatty acid biosynthesis, initiation (module M00082, partly present)
1. Acetyl-CoA <=> Malonyl-CoA. ATP + Acetyl-CoA + HCO3- <=> ADP + Orthophosphate + Malonyl-CoA (R00742, EC 6.4.1.2). Catalysed by acetyl-CoA/propionyl-CoA/long-chain acyl-CoA carboxylase, biotin carboxylase, biotin carboxyl carrier protein: CP1002_02420.
2. Malonyl-CoA => Malonyl-[acyl-carrier protein]. Malonyl-CoA + Acyl-carrier protein <=> CoA + Malonyl-[acyl-carrier protein] (R01626, EC 2.3.1.-). Catalysed by fatty acid synthase, bacteria type: CP1002_04860.
3. From the substrate of step 1: Acetyl-CoA => Acetyl-[acyl-carrier protein]. Acetyl-CoA + Acyl-carrier protein <=> CoA + Acetyl-[acyl-carrier protein] (R01624, EC 2.3.1.-). Catalysed by fatty acid synthase, bacteria type: CP1002_04860.
4. Acetyl-[acyl-carrier protein] + Malonyl-[acyl-carrier protein] => Acetoacetyl-[acp]. Reaction R04355 (CP1002_04860), as in step 1 of module M00083.

Further reactions
Hexadecanoic acid => Palmitoyl-CoA. ATP + Hexadecanoic acid + CoA <=> AMP + Palmitoyl-CoA + Diphosphate (R01280, EC 6.2.1.3). Catalysed by long-chain-fatty-acid---CoA ligase: CP1002_05410, CP1002_01315.
Hexadecanoyl-[acp] + Malonyl-[acyl-carrier protein] => 3-Oxostearoyl-[acp]. Hexadecanoyl-[acp] + Malonyl-[acyl-carrier protein] <=> 3-Oxostearoyl-[acp] + Acyl-carrier protein + CO2 (R07762, EC 2.3.1.-). Catalysed by fatty acid synthase, bacteria type: CP1002_04860.
3-Oxostearoyl-[acp] <=> (3R)-3-Hydroxyoctadecanoyl-[acyl-carrier protein]. 3-Oxostearoyl-[acp] + NADPH + H+ <=> (3R)-3-Hydroxyoctadecanoyl-[acyl-carrier protein] + NADP+ (R07763, EC 2.3.1.-). Catalysed by fatty acid synthase, bacteria type: CP1002_04860.
(3R)-3-Hydroxyoctadecanoyl-[acyl-carrier protein] <=> (2E)-Octadecenoyl-[acp]. (3R)-3-Hydroxyoctadecanoyl-[acyl-carrier protein] <=> (2E)-Octadecenoyl-[acp] + H2O (R07764, EC 2.3.1.-). Catalysed by fatty acid synthase, bacteria type: CP1002_04860.
(2E)-Octadecenoyl-[acp] <=> Octadecanoyl-[acyl-carrier protein]. (2E)-Octadecenoyl-[acp] + NADH + H+ <=> Octadecanoyl-[acyl-carrier protein] + NAD+ (R07765, EC 2.3.1.-). Catalysed by fatty acid synthase, bacteria type: CP1002_04860.
Hexadecanoyl-[acp] => Palmitoyl-CoA. Hexadecanoyl-[acp] + CoA <=> Palmitoyl-CoA + Acyl-carrier protein (R10700, EC 2.3.1.-). Catalysed by fatty acid synthase, bacteria type: CP1002_04860.
Long-chain fatty acid => Long-chain acyl-CoA. ATP + Long-chain fatty acid + CoA <=> AMP + Diphosphate + Long-chain acyl-CoA (R00390, EC 6.2.1.3). Catalysed by long-chain-fatty-acid---CoA ligase: CP1002_05410, CP1002_01315.
Malonyl-CoA + Acetyl-CoA => Long-chain acyl-CoA. Acetyl-CoA + n Malonyl-CoA + n NADPH + n NADH + 2n H+ <=> Long-chain acyl-CoA + n CoA + n CO2 + n NADP+ + n NAD+ + n H2O (R12328, EC 2.3.1.-). Catalysed by fatty acid synthase, bacteria type: CP1002_04860.

Other genes on the map
CP1002_05585: acyl carrier protein [K02078]

Modules complete in this genome
beta-Oxidation, acyl-CoA synthesis (M00086)
Fatty acid biosynthesis, elongation (M00083)
